Lactobacillus plantarum strain GB-LP1 (Tjmoutinho/Lactobacillus): Alanine, aspartate and glutamate metabolism
Organism: Lactiplantibacillus plantarum
14 reactions and 20 genes.
The model file names no subsystems; reactions are grouped by the subsystem or pathway that their identifiers have in BiGG, VMH, KEGG or MetaCyc, so a group may be only a fragment of its pathway.

1. Succinate-semialdehyde:NADP+ oxidoreductase, EC 1.2.1.16, 1.2.1.79
   H2O + NADP + 4-Oxobutanoate -> NADPH + Succinate + 2 H+  (cytosol)
   Genes: 1590_._551_._peg_._2563

2. N-Acetyl-L-aspartate amidohydrolase, EC 3.5.1.15
   H2O + N-Acetyl-L-aspartate <-> Acetate + L-Aspartate  (cytosol)
   Genes: 1590_._551_._peg_._2144

3. L-aspartate:L-glutamine amido-ligase (AMP-forming), EC 6.3.5.4
   H2O + ATP + L-Aspartate + L-Glutamine -> PPi + AMP + L-Glutamate + 2 H+ + L-Asparagine  (cytosol)
   Genes: 1590_._551_._peg_._2558 or 1590_._551_._peg_._799

4. L-Glutamate:ammonia ligase (ADP-forming), EC 6.3.1.2
   ATP + NH3 + L-Glutamate -> ADP + Phosphate + L-Glutamine + H+  (cytosol)
   Genes: 1590_._551_._peg_._1265

5. L-Glutamate:NADP+ oxidoreductase (deaminating), EC 1.4.1.3, 1.4.1.4
   H2O + NADP + L-Glutamate <-> NADPH + NH3 + 2-Oxoglutarate + H+  (cytosol)
   Genes: 1590_._551_._peg_._962

6. L-Aspartate:2-oxoglutarate aminotransferase, EC 2.6.1.1
   2-Oxoglutarate + L-Aspartate <-> L-Glutamate + Oxaloacetate  (cytosol)
   Genes: 1590_._551_._peg_._1010 or 1590_._551_._peg_._1108 or 1590_._551_._peg_._1110 or 1590_._551_._peg_._1422 or 1590_._551_._peg_._2200 or 1590_._551_._peg_._2201 or 1590_._551_._peg_._691

7. L-glutamate 1-carboxy-lyase (4-aminobutanoate-forming), EC 4.1.1.15
   L-Glutamate + H+ -> CO2 + GABA  (cytosol)
   Genes: 1590_._551_._peg_._2833

8. L-Asparagine amidohydrolase, EC 3.5.1.1, 3.5.1.38
   H2O + L-Asparagine -> NH3 + L-Aspartate  (cytosol)
   Genes: 1590_._551_._peg_._2245

9. L-Aspartate:ammonia ligase (AMP-forming), EC 6.3.1.1, 6.3.5.4
   ATP + NH3 + L-Aspartate -> PPi + AMP + 2 H+ + L-Asparagine  (cytosol)
   Genes: 1590_._551_._peg_._779

10. L-Citrulline:L-aspartate ligase (AMP-forming), EC 6.3.4.5
   ATP + L-Aspartate + Citrulline <-> PPi + AMP + 2 H+ + L-Argininosuccinate  (cytosol)
   Genes: 1590_._551_._peg_._604

11. 2-(Nomega-L-arginino)succinate arginine-lyase (fumarate-forming), EC 4.3.2.1
   L-Argininosuccinate <-> L-Arginine + Fumarate  (cytosol)
   Genes: 1590_._551_._peg_._605

12. L-Aspartate ammonia-lyase, EC 3.5.1.38, 4.3.1.1
   L-Aspartate <-> NH3 + Fumarate  (cytosol)
   Genes: 1590_._551_._peg_._2325

13. Succinate-semialdehyde:NAD+ oxidoreductase, EC 1.2.1.16, 1.2.1.24
   H2O + NAD + 4-Oxobutanoate -> NADH + Succinate + 2 H+  (cytosol)
   Genes: 1590_._551_._peg_._2563

14. Carbon-dioxide:ammonia ligase (ADP-forming,carbamate-phosphorylating), EC 6.3.4.16, 6.3.4.16-
   H2O + 2 ATP + CO2 + NH3 <-> 2 ADP + Phosphate + 3 H+ + Carbamoylphosphate  (cytosol)
   Genes: 1590_._551_._peg_._399

Genes: 1590_._551_._peg_._2563, 1590_._551_._peg_._2558, 1590_._551_._peg_._799, 1590_._551_._peg_._605, 1590_._551_._peg_._2144, 1590_._551_._peg_._779, 1590_._551_._peg_._1265, 1590_._551_._peg_._399, 1590_._551_._peg_._962, 1590_._551_._peg_._1010, 1590_._551_._peg_._1108, 1590_._551_._peg_._1110, 1590_._551_._peg_._1422, 1590_._551_._peg_._2200, 1590_._551_._peg_._2201, 1590_._551_._peg_._691, 1590_._551_._peg_._2833, 1590_._551_._peg_._604, 1590_._551_._peg_._2245, 1590_._551_._peg_._2325